LF_bin_17_pep (JianfengLiu1/Biohydrogen_GEMs_iMeta): Metabolite Repair
Organism: an organism or community that the file does not name
6 reactions and 1 gene.
The model file names no subsystems; reactions are grouped by the subsystem or pathway that their identifiers have in BiGG, VMH, KEGG or MetaCyc, so a group may be only a fragment of its pathway.

- H2O + NADH → (R)-NADHX in the cytosol. NADH hydratase, spontaneous (no gene).
- Adenosine 5'-(3-{5-[(2S)-5-carbamoyl-2-hydroxy-3,4-dihydropyridin-1-yl]-5-deoxy-?-D-ribofuranosyl} dihydrogen diphosphate) ⇌ (R)-NADHX in the cytosol. NADHX epimerase, encoded by LF_bin_17_GM001037.
- ADP + Adenosine 5'-(3-{5-[(2S)-5-carbamoyl-2-hydroxy-3,4-dihydropyridin-1-yl]-5-deoxy-?-D-ribofuranosyl} dihydrogen diphosphate) → AMP + H+ + NADH + Phosphate in the cytosol. NADHX dehydratase, encoded by LF_bin_17_GM001037.
- H2O + NADPH → (R)-NADPHX in the cytosol. NADPH hydratase, spontaneous (no gene).
- (R)-NADPHX ⇌ (S)-NADPHX in the cytosol. NADPHX epimerase, encoded by LF_bin_17_GM001037.
- ADP + (S)-NADPHX → AMP + H+ + NADPH + Phosphate in the cytosol. NADPHX dehydratase, encoded by LF_bin_17_GM001037.